One subsystem of AGORA 1.03 Rudanella lutea DSM 19387, a genome-scale metabolic model of Rudanella lutea DSM 19387: 28 reactions and 44 genes.

- ethanol + NAD+ <-> acetaldehyde + H+ + NADH in the cytosol. alcohol dehydrogenase (ethanol) (EC 1.1.1.1, 1.1.1.71), encoded by (g.29244.CDS.2336 or g.29244.CDS.4658 or g.29244.CDS.2896 or g.29244.CDS.4412) or (g.29244.CDS.2336 or g.29244.CDS.4658 or g.29244.CDS.2896 or g.29244.CDS.4412).
- acetaldehyde + H2O + NAD+ -> acetate + 2 H+ + NADH in the cytosol. Aldehyde Dehydrogenase (Acetaldehyde, NAD) (EC 1.2.1.3, 1.2.1.5), encoded by g.29244.CDS.758 or g.29244.CDS.4238.
- acetate + ATP + CoA -> Acetyl-CoA + AMP + Diphosphate in the cytosol. Acetyl Coenzyme A Synthetase (EC 6.2.1.1), encoded by g.29244.CDS.416 or g.29244.CDS.637.
- S-Acetyldihydrolipoamide + CoA <-> Acetyl-CoA + dihydrolipoamide in the cytosol. pyruvate dehydrogenase (dihydrolipoamide) reversible (EC 2.3.1.12, 2.3.1.168), encoded by g.29244.CDS.1147.
- dihydrolipoamide + NAD+ -> H+ + lipoamide + NADH in the cytosol. pyruvate dehydrogenase (dihydrolipoamide dehydrogenase), encoded by g.29244.CDS.2308 or g.29244.CDS.2308 or g.29244.CDS.2588.
- H+ + lipoamide + pyruvate -> S-Acetyldihydrolipoamide + CO2 in the cytosol. pyruvate dehydrogenase (lipoamide) (EC 1.2.4.1), no gene assigned.
- D-Glycerate 2-phosphate <-> H2O + Phosphoenolpyruvate in the cytosol. Enolase (EC 4.2.1.11), encoded by 1089547.3.peg.2261.
- ADP + H+ + Phosphoenolpyruvate -> ATP + pyruvate in the cytosol. Pyruvate Kinase (EC 2.7.1.40), encoded by g.29244.CDS.2204.
- ATP + D-Fructose 1-phosphate -> ADP + D-Fructose 1,6-bisphosphate + H+ in the cytosol. fructose-1-phosphate kinase (EC 2.7.1.56), encoded by 1089547.3.peg.323.
- D-Fructose 1,6-bisphosphate <-> Dihydroxyacetone phosphate + Glyceraldehyde 3-phosphate in the cytosol. Fructose-Bisphosphate Aldolase (EC 4.1.2.13), encoded by 1089547.3.peg.1077.
- Dihydroxyacetone phosphate <-> Glyceraldehyde 3-phosphate in the cytosol. Triose-Phosphate Isomerase (EC 5.3.1.1), encoded by 1089547.3.peg.2504.
- Glyceraldehyde 3-phosphate + NAD+ + phosphate <-> 3-Phospho-D-glyceroyl phosphate + H+ + NADH in the cytosol. Glyceraldehyde-3-Phosphate Dehydrogenase (EC 1.2.1.12, 1.2.1.59), encoded by 1089547.3.peg.362 or 1089547.3.peg.633.
- 3-Phospho-D-glyceroyl phosphate <-> 2,3-bisphosphonato-D-glycerate(5-) + H+ in the cytosol. Diphosphoglyceromutase (EC 5.4.2.4), encoded by g.29244.CDS.1670.
- Glyceraldehyde 3-phosphate + NADP+ + phosphate <-> 3-Phospho-D-glyceroyl phosphate + H+ + NADPH in the cytosol. D-Glyceraldehyde-3-phosphate:NADP+ oxidoreductase(phosphorylating), encoded by 1089547.3.peg.633.
- 3-Phospho-D-glycerate + ATP <-> 3-Phospho-D-glyceroyl phosphate + ADP in the cytosol. Phosphoglycerate Kinase (EC 2.7.2.3), encoded by 1089547.3.peg.3611.
- D-Fructose 1,6-bisphosphate + H2O -> D-Fructose 6-phosphate + phosphate in the cytosol. Fructose-Bisphosphatase (EC 3.1.3.11), encoded by 1089547.3.peg.5015 or 1089547.3.peg.507.
- beta-D-glucose 6-phosphate <-> D-Fructose 6-phosphate in the cytosol. beta-D-Glucose 6-phosphate ketol-isomerase (EC 5.3.1.9), encoded by g.29244.CDS.4770.
- ATP + D-Fructose 6-phosphate -> ADP + D-Fructose 1,6-bisphosphate + H+ in the cytosol. Phosphofructokinase (EC 2.7.1.11), encoded by 1089547.3.peg.2707.
- D-Glucose 6-phosphate <-> D-Fructose 6-phosphate in the cytosol. Glucose-6-Phosphate Isomerase (EC 5.3.1.9), encoded by 1089547.3.peg.4324.
- beta D-glucose <-> D-glucose in the cytosol. aldose 1-epimerase (glucose), reversible, encoded by g.29244.CDS.3471 or g.29244.CDS.1523 or g.29244.CDS.1840.
- ATP + D-glucose -> ADP + D-Glucose 6-phosphate + H+ in the cytosol. Hexokinase (D-Glucose:ATP) (EC 2.7.1.1, 2.7.1.2), encoded by 1089547.3.peg.1001 or 1089547.3.peg.3420 or 1089547.3.peg.4446.
- D-Glucose 6-phosphate <-> beta-D-glucose 6-phosphate in the cytosol. alpha-D-Glucose 6-phosphate ketol-isomerase (EC 5.1.3.15, 5.3.1.9), encoded by g.29244.CDS.4770.
- beta D-Glucose 1-phosphate <-> beta-D-glucose 6-phosphate in the cytosol. phosphoglucomutase, encoded by (g.29244.CDS.1348 or g.29244.CDS.1702 or g.29244.CDS.4651) or (g.29244.CDS.4651 or g.29244.CDS.1348 or g.29244.CDS.1702).
- D-Glucose 1-phosphate <-> D-Glucose 6-phosphate in the cytosol. Phosphoglucomutase (EC 5.4.2.2, 5.4.2.5, 5.4.2.8), encoded by g.29244.CDS.1468 or (g.29244.CDS.1702 or g.29244.CDS.1348 or g.29244.CDS.4651).
- ATP + beta D-glucose -> ADP + beta-D-glucose 6-phosphate + H+ in the cytosol. ATPD-glucose 6-phosphotransferase, encoded by g.29244.CDS.3602 or g.29244.CDS.1494 or g.29244.CDS.4291.
- GTP + Oxaloacetate -> CO2 + GDP + Phosphoenolpyruvate in the cytosol. Phosphoenolpyruvate Carboxykinase (GTP), encoded by g.29244.CDS.184.
- ATP + D-Tagatose 6-phosphate -> ADP + H+ + D-Tagatose 1,6-biphosphate in the cytosol. Phosphofructokinase (EC 2.7.1.11, 2.7.1.144, 2.7.1.56), encoded by (g.29244.CDS.695 and g.29244.CDS.695) or g.29244.CDS.2867 or g.29244.CDS.907 or g.29244.CDS.838.
- D-Glycerate 2-phosphate <-> 3-Phospho-D-glycerate in the cytosol. Phosphoglycerate Mutase (EC 5.4.2.1, 5.4.2.11, 5.4.2.12), encoded by 1089547.3.peg.2264.

Genes: g.29244.CDS.416, g.29244.CDS.637, g.29244.CDS.2336, g.29244.CDS.4658, g.29244.CDS.2896, g.29244.CDS.4412, g.29244.CDS.758, g.29244.CDS.4238, g.29244.CDS.1670, 1089547.3.peg.2261, 1089547.3.peg.1077, 1089547.3.peg.5015, 1089547.3.peg.507, 1089547.3.peg.323, g.29244.CDS.4770, g.29244.CDS.3471, g.29244.CDS.1523, g.29244.CDS.1840, 1089547.3.peg.362, 1089547.3.peg.633, 1089547.3.peg.1001, 1089547.3.peg.3420, 1089547.3.peg.4446, g.29244.CDS.3602, g.29244.CDS.1494, g.29244.CDS.4291, g.29244.CDS.1147, g.29244.CDS.2308, g.29244.CDS.2588, g.29244.CDS.184, 1089547.3.peg.2707, g.29244.CDS.695, g.29244.CDS.2867, g.29244.CDS.907, g.29244.CDS.838, 1089547.3.peg.4324, 1089547.3.peg.3611, 1089547.3.peg.2264, g.29244.CDS.1468, g.29244.CDS.1702, g.29244.CDS.1348, g.29244.CDS.4651, g.29244.CDS.2204, 1089547.3.peg.2504

Subsystem: Glycolysis/gluconeogenesis